One subsystem of AGORA2 Akkermansia muciniphila ATCC BAA 835, a genome-scale metabolic model of Akkermansia muciniphila ATCC BAA 835, version 2.01: 13 reactions and 13 genes.

- L-aspartate + H2O + O2 → Hydrogen peroxide + Ammonium + Oxaloacetate in the cytosol. L-aspartate oxidase (EC 1.4.3.16), encoded by 349741.23.peg.1273.
- L-aspartate + Fumarate → H+ + Iminoaspartate + Succinate in the cytosol. L-aspartate oxidase (EC 1.4.3.16), no gene assigned.
- Dihydroxyacetone phosphate + Iminoaspartate → 2 H2O + phosphate + quinolinate(2-) in the cytosol. quinolinate synthase (EC 4.1.99.-), encoded by 349741.6.2463.peg.
- 2 H+ + 5-Phospho-alpha-D-ribose 1-diphosphate + quinolinate(2-) → CO2 + Nicotinate D-ribonucleotide + Diphosphate in the cytosol. Nicotinate-Nucleotide Diphosphorylase (Carboxylating) (EC 2.4.2.19), encoded by 349741.6.1432.peg.
- ATP + H+ + Nicotinate D-ribonucleotide → Deamino-NAD+ + Diphosphate in the cytosol. Nicotinate-Nucleotide Adenylyltransferase (EC 2.7.7.1, 2.7.7.18), encoded by 349741.6.444.peg.
- ATP + Deamino-NAD+ + Ammonium → AMP + H+ + NAD+ + Diphosphate in the cytosol. NAD synthase (nh3) (EC 6.3.1.5, 6.3.5.1), encoded by 349741.6.186.peg or 349741.6.701.peg.
- ATP + Deamino-NAD+ + L-glutamine + H2O → AMP + L-glutamate + H+ + NAD+ + Diphosphate in the cytosol. NAD Synthase (Glutamine-Hydrolysing) (EC 6.3.5.1), encoded by 349741.23.peg.721 or 349741.23.peg.194.
- 5,6-Dimethylbenzimidazole + Nicotinate D-ribonucleotide → N1-(5-Phospho-alpha-D-ribosyl)-5,6-dimethylbenzimidazole + H+ + Nicotinate in the cytosol. Nicotinate-nucleotide dimethylbenzimidazole phosphoribosyltransferase (EC 2.4.2.21), encoded by 349741.23.peg.1989.
- H2O + Nicotinate D-ribonucleotide → Nicotinate D-ribonucleoside + phosphate in the cytosol. Nicotinate D-Ribonucleotide Phosphohydrolase (EC 3.1.3.-, 3.1.3.5), encoded by 349741.23.peg.1094.
- L-aspartate + O2 → Hydrogen peroxide + H+ + Iminoaspartate in the cytosol. L-aspartate oxidase (EC 1.4.3.16), encoded by 349741.6.1219.peg.
- L-aspartate + FMN → Reduced FMN + H+ + Iminoaspartate in the cytosol. L-aspartate oxidase (EC 1.4.3.16), encoded by 349741.23.peg.1219.
- ATP + NAD+ → ADP + H+ + NADP+ in the cytosol. NAD Kinase (EC 2.7.1.23), encoded by 349741.23.peg.1096.
- dTTP + NAD+ → dTDP + H+ + NADP+ in the cytosol. NAD kinase (dTTP) (EC 2.7.1.23), encoded by 349741.23.peg.1096.

Subsystem: NAD metabolism